A KEGG organism pathway
Organism: Bartonella sp. A1379B (Prokaryotes > Bacteria > Alphaproteobacteria > Bartonella)
Genes are placed on KEGG's reference pathway by orthology. The organism may not use every step.

Reaction sequence 1 (genes listed for only part of it):
Step 1: D-Ribulose 5-phosphate <=> D-Arabinose 5-phosphate. D-Arabinose 5-phosphate <=> D-Ribulose 5-phosphate (R01530, EC 5.3.1.13). Catalysed by arabinose-5-phosphate isomerase: BA1379B_001830.
Step 2: D-Arabinose 5-phosphate => 3-Deoxy-D-manno-octulosonate 8-phosphate. 3-Deoxy-D-manno-octulosonate 8-phosphate + Orthophosphate <=> Phosphoenolpyruvate + D-Arabinose 5-phosphate + H2O (R03254, EC 2.5.1.55). Catalysed by 2-dehydro-3-deoxyphosphooctonate aldolase (KDO 8-P synthase): BA1379B_006830.
Step 3: 3-Deoxy-D-manno-octulosonate 8-phosphate => 3-Deoxy-D-manno-octulosonate. Reaction R03350. No gene is listed for this step.
Step 4: 3-Deoxy-D-manno-octulosonate => CMP-3-deoxy-D-manno-octulosonate. CTP + 3-Deoxy-D-manno-octulosonate <=> Diphosphate + CMP-3-deoxy-D-manno-octulosonate (R03351, EC 2.7.7.38). Catalysed by 3-deoxy-manno-octulosonate cytidylyltransferase (CMP-KDO synthetase): BA1379B_000480.

Further reactions:
  UDP-2-acetamido-2-deoxy-alpha-D-ribo-hex-3-uluronate => UDP-2-acetamido-3-amino-2,3-dideoxy-alpha-D-glucuronate. UDP-2-acetamido-2-deoxy-alpha-D-ribo-hex-3-uluronate + L-Glutamate <=> UDP-2-acetamido-3-amino-2,3-dideoxy-alpha-D-glucuronate + 2-Oxoglutarate (R10141, EC 2.6.1.98). Catalysed by UDP-2-acetamido-2-deoxy-ribo-hexuluronate aminotransferase: BA1379B_009460.
  D-Glucose 1-phosphate <=> UDP-glucose. UTP + D-Glucose 1-phosphate <=> Diphosphate + UDP-glucose (R00289, EC 2.7.7.9). Catalysed by UTP--glucose-1-phosphate uridylyltransferase: BA1379B_001820.
  N-Acetyl-alpha-D-glucosamine 1-phosphate => UDP-N-acetyl-alpha-D-glucosamine. UTP + N-Acetyl-alpha-D-glucosamine 1-phosphate <=> Diphosphate + UDP-N-acetyl-alpha-D-glucosamine (R00416, EC 2.7.7.23). Catalysed by bifunctional UDP-N-acetylglucosamine pyrophosphorylase / glucosamine-1-phosphate N-acetyltransferase: BA1379B_006100.

Name of this pathway: O-Antigen nucleotide sugar biosynthesis - Bartonella sp. A1379B
KEGG pathway bara00541
Class: Metabolism > Glycan biosynthesis and metabolism
